AGORA2 Clostridium sp SS2 1: Arginine and proline metabolism
Organism: Clostridium sp SS2 1
12 reactions and 16 genes.

- N-acetyl-L-glutamate(2-) + ATP => N-acetyl-L-gamma-glutamyl phosphate(3-) + ADP in the cytosol. acetylglutamate kinase (EC 2.7.2.8), encoded by 411484.7.1669_19_1.peg.
- N(2)-acetyl-L-ornithine + Carbamoyl phosphate => N-Acetyl-L-citrulline + phosphate in the cytosol. N-acetylornithine carbamoyltransferase (EC 2.1.3.9), encoded by 411484.7.peg.2448.
- N(2)-acetyl-L-ornithine + 2-Oxoglutarate <=> 2-acetamido-5-oxopentanoate + L-glutamate in the cytosol. acetylornithine transaminase (EC 2.6.1.11), encoded by 411484.7.1670_7.peg.
- ATP + L-glutamate => ADP + L-Glutamate 5-phosphate in the cytosol. glutamate 5-kinase (EC 2.7.2.11), encoded by 411484.7.466.peg.
- L-Glutamate 5-phosphate + H+ + NADPH <=> L-Glutamate 5-semialdehyde + NADP+ + phosphate in the cytosol. Glutamate-5-semialdehyde dehydrogenase, reversible (EC 1.2.1.41), encoded by 411484.7.464.peg.
- Allophanate + H2O + 3 H+ => 2 CO2 + 2 Ammonium in the cytosol. allophanate hydrolase (EC 3.5.1.54), encoded by 411484.7.peg.1447 and 411484.7.peg.1448.
- L-arginine + H+ => agmatinium(2+) + CO2 in the cytosol. arginine decarboxylase (EC 4.1.1.19), encoded by 411484.7.peg.2405.
- 2-Oxoglutarate + erythro-4-hydroxy-L-glutamate(1-) => 4-hydroxy-2-oxoglutarate(2-) + L-glutamate in the cytosol. L-Erythro-4-Hydroxyglutamate:2-Oxoglutarate Aminotransferase (EC 2.6.1.1), encoded by 411484.7.peg.105 or 411484.7.peg.1772 or 411484.7.peg.2901 or 411484.7.peg.362 or 411484.7.peg.691.
- 5-Methylthioadenosine + H2O => 5-Methylthio-D-ribose + Adenine in the cytosol. methylthioadenosine nucleosidase (EC 3.2.2.16), encoded by 411484.7.peg.1759.
- H2O + 2 H+ + N-Carbamoylputrescine => CO2 + Ammonium + Putrescine in the cytosol. N-Carbamoylputrescine amidase (EC 3.5.1.53), encoded by 411484.7.peg.2507.
- NADP+ + L-proline <=> 1-Pyrroline-5-carboxylate + 2 H+ + NADPH in the cytosol. L-ProlineNADP+ 5-oxidoreductase (EC 1.5.1.2), encoded by 411484.7.peg.608.
- NAD+ + L-proline => 1-Pyrroline-5-carboxylate + 2 H+ + NADH in the cytosol. L-ProlineNAD+ 5-Oxidoreductase (EC 1.5.1.2, 1.5.99.8), encoded by 411484.7.peg.608.

Genes: 411484.7.1669_19_1.peg, 411484.7.peg.2448, 411484.7.1670_7.peg, 411484.7.peg.1447, 411484.7.peg.1448, 411484.7.peg.2405, 411484.7.peg.105, 411484.7.peg.1772, 411484.7.peg.2901, 411484.7.peg.362, 411484.7.peg.691, 411484.7.464.peg, 411484.7.466.peg, 411484.7.peg.1759, 411484.7.peg.2507, 411484.7.peg.608